One subsystem of AGORA2 Pseudomonas putida F1, a genome-scale metabolic model of Pseudomonas putida F1, version 2.01: 18 reactions and 30 genes.
Reactions are grouped by the subsystem they have in other AGORA2 strains.

- Formamide + H2O => Formate + Ammonium in the cytoplasm. formamidase (EC 3.5.1.49), no gene assigned.
- Formate + NAD+ => CO2 + NADH in the cytoplasm. Formate Dehydrogenase (EC 1.2.1.2), encoded by g.1033.peg.1288 or g.1033.peg.922 or g.1033.peg.4789 or g.1033.peg.4500 or g.1033.peg.4914 or g.1033.peg.1699.
- CO2 + glycolaldehyde => H+ + 3-hydroxypyruvate in the cytoplasm. Glycoaldehyde:CO2 ligase (EC 4.1.1.40), encoded by g.1033.peg.1629 or g.1033.peg.3213.
- 3-hydroxypyruvate <=> 2-Hydroxy-3-oxopropanoate in the cytoplasm. hydroxypyruvate isomerase (EC 5.3.1.22), encoded by g.1033.peg.861.
- 2-Hydroxy-3-oxopropanoate + H+ + NADH => D-glycerate + NAD+ in the cytoplasm. tartronate semialdehyde reductase irreversible, encoded by g.1033.peg.956 or g.1033.peg.956.
- ATP + D-glycerate => D-Glycerate 2-phosphate + ADP + H+ in the cytoplasm. Glycerate Kinase (EC 2.7.1.165, 2.7.1.31), encoded by g.1033.peg.4441.
- 2-Hydroxy-3-oxopropanoate + H+ + NADPH <=> D-glycerate + NADP+ in the cytoplasm. tartronate semialdehyde reductase, NADP (EC 1.1.1.60), encoded by g.1033.peg.956 or g.1033.peg.956.
- Oxidized ferredoxin + 2 L-glutamate <=> 2-Oxoglutarate + Reduced ferredoxin + L-glutamine in the cytoplasm. glu-L[c]:ferredoxin oxidoreductase (transaminating) (EC 1.4.7.1), encoded by 351746.6.1107_5.peg or 351746.6.289_5.peg.
- CoA + H+ + L-malate <=> Acetyl-CoA + glyoxylate + H2O in the cytoplasm. Glyoxylate synthase, reversible (EC 2.3.3.9), encoded by 351746.6.384_45.peg.
- 2 glyoxylate + H+ => 2-Hydroxy-3-oxopropanoate + CO2 in the cytoplasm. glyoxalate carboligase (EC 4.1.1.47), encoded by g.1033.peg.221.
- glyoxylate + H2O + NAD+ => 2 H+ + NADH + oxalate(2-) in the cytoplasm. Glyoxylate Oxidase, encoded by g.1033.peg.2961 or g.1033.peg.2304 or g.1033.peg.1999 or g.1033.peg.5141 or g.1033.peg.2677 or g.1033.peg.4342 or g.1033.peg.1479 or g.1033.peg.4910 or g.1033.peg.1247.
- glyoxylate + H+ + NADH => glycolate + NAD+ in the cytoplasm. Glycolate dehydrogenase (NAD) (EC 1.1.1.26), encoded by (g.1033.peg.3166 and g.1033.peg.3166) or g.1033.peg.3166.
- glycolate + O2 => glyoxylate + Hydrogen peroxide in the cytoplasm. Glycolate oxidase (EC 1.1.3.15), encoded by unknown gene and g.1033.peg.1080.
- glyoxylate + H+ + NADPH => glycolate + NADP+ in the cytoplasm. Glycolate Dehydrogenase (NADP) (EC 1.1.1.79), encoded by g.1033.peg.3166 and g.1033.peg.3166.
- glycolate + Ubiquinone-8 => glyoxylate + Ubiquinol-8 in the cytoplasm. Glycolate oxidase (EC 1.1.3.15), encoded by g.1033.peg.1080 and g.1033.peg.1974 and g.1033.peg.1574.
- glycolate + Menaquinone 8 => glyoxylate + Menaquinol 8 in the cytoplasm. Glycolate oxidase (EC 1.1.3.15), encoded by g.1033.peg.1080 and g.1033.peg.1974 and g.1033.peg.1574.
- 2-Demethylmenaquinone 8 + glycolate => 2-Demethylmenaquinol 8 + glyoxylate in the cytoplasm. Glycolate oxidase (EC 1.1.3.15), encoded by g.1033.peg.1574 and g.1033.peg.1974 and g.1033.peg.1080.
- 2-phosphonatoglycolate(3-) + H2O => glycolate + phosphate in the cytoplasm. Phosphoglycolate Phosphatase (EC 3.1.3.18), encoded by g.1033.peg.502 or g.1033.peg.3314.

Genes: g.1033.peg.1288, g.1033.peg.922, g.1033.peg.4789, g.1033.peg.4500, g.1033.peg.4914, g.1033.peg.1699, g.1033.peg.1629, g.1033.peg.3213, 351746.6.1107_5.peg, 351746.6.289_5.peg, g.1033.peg.221, g.1033.peg.2961, g.1033.peg.2304, g.1033.peg.1999, g.1033.peg.5141, g.1033.peg.2677, g.1033.peg.4342, g.1033.peg.1479, g.1033.peg.4910, g.1033.peg.1247, 351746.6.384_45.peg, g.1033.peg.4441, g.1033.peg.3166, g.1033.peg.1080, g.1033.peg.1974, g.1033.peg.1574, g.1033.peg.861, g.1033.peg.502, g.1033.peg.3314, g.1033.peg.956

Subsystem: Glyoxylate and dicarboxylate metabolism